One subsystem of AGORA2 Cutibacterium acnes J139, a genome-scale metabolic model of Cutibacterium acnes J139, version 2.01: 12 reactions and 16 genes.

reaction | equation | compartment | EC | gene rule | PMID
Erythronate 4-phosphate (4per) dehydrogenase | 4-Phospho-D-erythronate + NAD+ ⇌ H+ + NADH + 2-Oxo-3-hydroxy-4-phosphobutanoate | cytosol | 1.1.1.290 | 679194.3.1411_4.peg or 679194.3.440_4.peg or 679194.3.47_4.peg or 679194.3.728_4.peg | -
O-Phospho-4-hydroxy-L-threonine:2-oxoglutarate aminotransferase | L-glutamate + 2-Oxo-3-hydroxy-4-phosphobutanoate ⇌ 2-Oxoglutarate + O-Phospho-4-hydroxy-L-threonine | cytosol | 2.6.1.52 | 679194.3.540.peg | -
4-Hydroxy-L-threonine synthase | H2O + O-Phospho-4-hydroxy-L-threonine → 4-Hydroxy-L-threonine + phosphate | cytosol | 4.2.3.1 | WP_002513452.1 or HMPREF9206_RS06770 | -
NAD-dependent threonine 4-phosphate dehydrogenase | NAD+ + O-Phospho-4-hydroxy-L-threonine ⇌ 2-Amino-3-oxo-4-phosphonooxybutyrate + H+ + NADH | cytosol | 1.1.1.262 | 679194.3.357_7.peg | -
4-hydroxythreonine-4-phosphate dehydrogenase | 2-Amino-3-oxo-4-phosphonooxybutyrate + H+ → 3-Amino-2-oxopropyl phosphate + CO2 | cytosol | 1.1.1.262 | HMPREF9206_RS08645 | -
4-(phosphonooxy)threonine:NAD oxidoreductase | NAD+ + O-Phospho-4-hydroxy-L-threonine ⇌ 3-Amino-2-oxopropyl phosphate + CO2 + NADH | cytosol | - | HMPREF9206_RS08645 | -
Pyridoxine biosynthesis glutamine amidotransferase | Glyceraldehyde 3-phosphate + L-glutamine + D-ribulose 5-phosphate(2-) → L-glutamate + 3 H2O + H+ + phosphate + Pyridoxal 5-phosphate | cytosol | 2.4.2.- | HMPREF9206_RS05415 or HMPREF9206_RS05410 | -
Pyridoxamine Kinase | ATP + Pyridoxamine → ADP + H+ + Pyridoxamine 5-phosphate | cytosol | 2.7.1.35 | WP_002513453.1 or HMPREF9206_RS06765 | -
Pyridoxamine 5-Phosphate Oxidase | H2O + O2 + Pyridoxamine 5-phosphate → Hydrogen peroxide + Ammonium + Pyridoxal 5-phosphate | cytosol | 1.4.3.5 | WP_002514275.1 | -
Pyridoxal Kinase | ATP + Pyridoxal → ADP + H+ + Pyridoxal 5-phosphate | cytosol | 2.7.1.35 | 679194.3.1881_12.peg or 679194.3.770_11.peg | -
Pyridoxine Kinase | ATP + Pyridoxine → ADP + H+ + Pyridoxine 5-phosphate | cytosol | 2.7.1.35 | HMPREF9206_RS06765 or WP_002513453.1 | -
pyridoxine 5-phosphate oxidase (anaerboic | NAD+ + Pyridoxine 5-phosphate → H+ + NADH + Pyridoxal 5-phosphate | cytosol | 1.4.3.5 | - | -

Genes: WP_002513452.1, HMPREF9206_RS06770, HMPREF9206_RS08645, 679194.3.540.peg, 679194.3.1411_4.peg, 679194.3.440_4.peg, 679194.3.47_4.peg, 679194.3.728_4.peg, 679194.3.357_7.peg, HMPREF9206_RS05415, HMPREF9206_RS05410, WP_002514275.1, WP_002513453.1, HMPREF9206_RS06765, 679194.3.1881_12.peg, 679194.3.770_11.peg

Subsystem: Vitamin B6 metabolism